AGORA2 Actinomyces oris K20: Pentose and glucuronate interconversions
Organism: Actinomyces oris K20
7 reactions and 10 genes.

1. L-arabinose isomerase, EC 5.3.1.4
   L-arabinose ⇌ L-Ribulose  (cytosol)
   Genes: g.27961.CDS.1529 or g.27961.CDS.1175
   MetaNetX MNXR5440

2. lacaldehyde reductase (R-propane-1,2-diol forming), EC 1.1.1.77
   H+ + (R)-lactaldehyde + NADH ⇌ (R)-propane-1,2-diol + NAD+  (cytosol)
   Genes: g.27961.CDS.562
   MetaNetX MNXR30684

3. L-ribulose-5-phosphate 3-epimerase, EC 5.1.3.22, 5.-.-.-
   L-Ribulose 5-phosphate ⇌ L-Xylulose 5-phosphate  (cytosol)
   Genes: 871541.3.1991_38.peg
   MetaNetX MNXR5347

4. L-ribulose-phosphate 4-epimerase, EC 5.1.3.4
   L-Ribulose 5-phosphate ⇌ D-xylulose 5-phosphate(2-)  (cytosol)
   Genes: g.27961.CDS.293
   MetaNetX MNXR4588

5. Rhamnulokinase, EC 2.7.1.5
   ATP + L-xylulose ⇌ ADP + H+ + L-Xylulose 1-phosphate  (cytosol)
   Genes: g.27961.CDS.1036
   MetaNetX MNXR73818

6. UDPglucoseNAD+ oxidoreductase, EC 1.1.1.22
   H2O + 2 NAD+ + UDPglucose ⇌ 3 H+ + 2 NADH + UDP-D-glucuronate  (cytosol)
   Genes: g.27961.CDS.639 or g.27961.CDS.1571 or g.27961.CDS.1611
   MetaNetX MNXR70030

7. xylose isomerase, EC 5.3.1.5
   aldehydo-D-xylose ⇌ D-xylulose  (cytosol)
   Genes: g.27961.CDS.1345
   MetaNetX MNXR93714

Genes: g.27961.CDS.1529, g.27961.CDS.1175, g.27961.CDS.562, 871541.3.1991_38.peg, g.27961.CDS.293, g.27961.CDS.1036, g.27961.CDS.639, g.27961.CDS.1571, g.27961.CDS.1611, g.27961.CDS.1345